Starch and sucrose metabolism - Nitratidesulfovibrio vulgaris DP4
KEGG pathway dvl00500
Organism: Nitratidesulfovibrio vulgaris DP4 (Prokaryotes > Bacteria > Thermodesulfobacteriota > Nitratidesulfovibrio)
Projected from a reference pathway through KEGG orthologs, so not all of it need apply to this organism.
Class: Metabolism > Carbohydrate metabolism

Glycogen biosynthesis, glucose-1P => glycogen/starch (module M00854, partly present):
Step 1: D-Glucose 1-phosphate => UDP-glucose. UTP + D-Glucose 1-phosphate <=> Diphosphate + UDP-glucose (R00289, EC 2.7.7.9). Catalysed by UTP--glucose-1-phosphate uridylyltransferase: Dvul_0936, Dvul_1782.
Step 2: UDP-glucose => Amylose. Reaction R00292. No gene is listed for this step.
Step 3: From the substrate of step 1: D-Glucose 1-phosphate => ADP-glucose. Reaction R00948. No gene is listed for this step.
Step 4: ADP-glucose => Amylose. ADP-glucose + Amylose <=> ADP + Amylose (R02421, EC 2.4.1.21). Catalysed by starch synthase: Dvul_0998.
Step 5: Amylose <=> Starch (R02110, EC 2.4.1.18). Catalysed by 1,4-alpha-glucan branching enzyme: Dvul_0999.

Glycogen degradation, glycogen => glucose-6P (module M00855, partly present):
Step 1: Starch => D-Glucose 1-phosphate. Starch + Orthophosphate <=> Amylose + D-Glucose 1-phosphate (R02111, EC 2.4.1.1). Catalysed by glycogen phosphorylase: Dvul_0912; 4-alpha-glucanotransferase: Dvul_0237.
Step 2: D-Glucose 1-phosphate <=> D-Glucose 6-phosphate (R08639, EC 5.4.2.2). Catalysed by phosphoglucomutase: Dvul_1648; phosphomannomutase / phosphoglucomutase: Dvul_2278.

Further reactions:
* D-Glucose 1-phosphate => CDP-glucose. CTP + D-Glucose 1-phosphate <=> Diphosphate + CDP-glucose (R00956, EC 2.7.7.33). Catalysed by glucose-1-phosphate cytidylyltransferase: Dvul_2889.
* D-Glucose => D-Glucose 6-phosphate. ATP + D-Glucose <=> ADP + D-Glucose 6-phosphate (R00299, EC 2.7.1.2). Catalysed by glucokinase: Dvul_1958.
* D-Glucose 6-phosphate <=> D-Fructose 6-phosphate (R00771, EC 5.3.1.9). Catalysed by glucose-6-phosphate isomerase: Dvul_0166.
* Maltose => D-Glucose + Amylose. Amylose + n D-Glucose <=> n Maltose (R05196, EC 2.4.1.25). Catalysed by 4-alpha-glucanotransferase: Dvul_0237.
